Transport, Inner Membrane in Salmonella enterica subsp. enterica serovar Typhimurium str. LT2 (part 1 of 2)
Subsystem of Salmonella_FBA (paus-5/FBA_with_cobra), a genome-scale metabolic model of Salmonella enterica subsp. enterica serovar Typhimurium str. LT2. It holds 299 reactions and 194 genes.
The model file names no subsystems; reactions are grouped by the subsystem or pathway that their identifiers have in BiGG, VMH, KEGG or MetaCyc, so a group may be only a fragment of its pathway.

1. 1 2 diacylglycerol transport via flipping periplasm to cytoplasm n C120
   1-2-Diacyl-sn-glycerol-didodecanoyl-n-C120 [periplasm] -> 1-2-Diacyl-sn-glycerol-didodecanoyl-n-C120 [cytoplasm]

2. 1 2 diacylglycerol transport via flipping periplasm to cytoplasm n C140
   1-2-Diacyl-sn-glycerol-ditetradecanoyl-n-C140 [periplasm] -> 1-2-Diacyl-sn-glycerol-ditetradecanoyl-n-C140 [cytoplasm]

3. 1 2 diacylglycerol transport via flipping periplasm to cytoplasm n C141
   1-2-Diacyl-sn-glycerol-ditetradec-7-enoyl-n-C141 [periplasm] -> 1-2-Diacyl-sn-glycerol-ditetradec-7-enoyl-n-C141 [cytoplasm]

4. 1 2 diacylglycerol transport via flipping periplasm to cytoplasm n C160
   1-2-Diacyl-sn-glycerol-dihexadecanoyl-n-C160 [periplasm] -> 1-2-Diacyl-sn-glycerol-dihexadecanoyl-n-C160 [cytoplasm]

5. 1 2 diacylglycerol transport via flipping periplasm to cytoplasm n C161
   1-2-Diacyl-sn-glycerol-dihexadec-9-enoyl-n-C161 [periplasm] -> 1-2-Diacyl-sn-glycerol-dihexadec-9-enoyl-n-C161 [cytoplasm]

6. 1 2 diacylglycerol transport via flipping periplasm to cytoplasm n C180
   1-2-Diacyl-sn-glycerol-dioctadecanoyl-n-C180 [periplasm] -> 1-2-Diacyl-sn-glycerol-dioctadecanoyl-n-C180 [cytoplasm]

7. 1 2 diacylglycerol transport via flipping periplasm to cytoplasm n C181
   1-2-Diacyl-sn-glycerol-dioctadec-11-enoyl-n-C181 [periplasm] -> 1-2-Diacyl-sn-glycerol-dioctadec-11-enoyl-n-C181 [cytoplasm]

8. R Propane 1 2 diol facilitated transport periplasm
   R-Propane-1-2-diol [periplasm] <-> R-Propane-1-2-diol [cytoplasm]
   Genes: pduF

9. S Propane 1 2 diol facilitated transport periplasm
   S-Propane-1-2-diol [periplasm] <-> 1,2-propanediol [cytoplasm]
   Genes: pduF

10. 1 4 alpha D glucan transport via ABC system periplasm
   1-4-alpha-D-glucan [periplasm] + ATP [cytoplasm] + H2O [cytoplasm] -> 1-4-alpha-D-glucan [cytoplasm] + ADP [cytoplasm] + H [cytoplasm] + D-ribose-5-phosphate [cytoplasm]
   Genes: malE and malF and malG and malK

11. Fructose 6 phosphate transport via phosphate antiport periplasm
   D-Fructose-6-phosphate [periplasm] + 2 D-ribose-5-phosphate [cytoplasm] -> D-Fructose-6-phosphate [cytoplasm] + 2 Phosphate [periplasm]
   Genes: uhpT

12. Glucose 6 phosphate transport via phosphate antiport periplasm
   D-Glucose-6-phosphate [periplasm] + 2 D-ribose-5-phosphate [cytoplasm] -> D-Glucose-6-phosphate [cytoplasm] + 2 Phosphate [periplasm]
   Genes: uhpT

13. D Glucosamine 6 phosphate transport via phosphate antiport periplasm
   D-Glucosamine-6-phosphate [periplasm] + 2 D-ribose-5-phosphate [cytoplasm] -> D-Glucosamine-6-phosphate [cytoplasm] + 2 Phosphate [periplasm]
   Genes: uhpT

14. Glycerol 3 phosphate phosphate antiporter periplasm
   Glycerol-3-phosphate [periplasm] + D-ribose-5-phosphate [cytoplasm] -> Glycerol-3-phosphate [cytoplasm] + Phosphate [periplasm]
   Genes: glpT

15. Mannose 6 phosphate transport via phosphate antiport periplasm
   D-Mannose-6-phosphate [periplasm] + 2 D-ribose-5-phosphate [cytoplasm] -> D-Mannose-6-phosphate [cytoplasm] + 2 Phosphate [periplasm]
   Genes: uhpT

16. 3 Phospho D glycerate phosphate antiporter periplasm
   3-Phospho-D-glycerate [periplasm] + D-ribose-5-phosphate [cytoplasm] -> 3-Phospho-D-glycerate [cytoplasm] + Phosphate [periplasm]
   Genes: pgtP

17. D Glycerate 2 phosphate phosphate antiporter periplasm
   D-Glycerate-2-phosphate [periplasm] + D-ribose-5-phosphate [cytoplasm] -> 2-phospho-D-Glycerate [cytoplasm] + Phosphate [periplasm]
   Genes: pgtP

18. Phosphoenolpyruvate phosphate antiporter periplasm
   Phosphoenolpyruvate [periplasm] + D-ribose-5-phosphate [cytoplasm] -> Phosphoenolpyruvate [cytoplasm] + Phosphate [periplasm]
   Genes: pgtP

19. N Acetyl D glucosamine transport via PEPPyr PTS  periplasm
   N-Acetyl-D-glucosamine [periplasm] + Phosphoenolpyruvate [cytoplasm] -> N-Acetyl-D-glucosamine-6-phosphate [cytoplasm] + Pyruvate [cytoplasm]
   Genes: (crr and ptsG and ptsH and ptsI) or (nagE and ptsH and ptsI)

20. pyruvate reversible transport via proton symport periplasm
   H [periplasm] + Pyruvate [periplasm] <-> H [cytoplasm] + Pyruvate [cytoplasm]

21. N acetyl D mannosamine transport via PTS  periplasm
   N-Acetyl-D-mannosamine [periplasm] + Phosphoenolpyruvate [cytoplasm] -> N-Acetyl-D-mannosamine-6-phosphate [cytoplasm] + Pyruvate [cytoplasm]
   Genes: manX and manY and manZ and ptsH and ptsI

22. L ascorbate transport via PEPPyr PTS periplasm
   L-Ascorbate [periplasm] + Phosphoenolpyruvate [cytoplasm] -> L-ascorbate-6-phosphate [cytoplasm] + Pyruvate [cytoplasm]
   Genes: ptsH and ptsI and ptxA and sgaB and sgaT

23. Fructose transport via PEPPyr PTS f6p generating  periplasm
   D-Fructose [periplasm] + Phosphoenolpyruvate [cytoplasm] -> D-Fructose-6-phosphate [cytoplasm] + Pyruvate [cytoplasm]
   Genes: manX and manY and manZ and ptsH and ptsI

24. D fructose transport via PEPPyr PTS periplasm
   D-Fructose [periplasm] + Phosphoenolpyruvate [cytoplasm] -> D-Fructose-1-phosphate [cytoplasm] + Pyruvate [cytoplasm]
   Genes: fruA and fruF and ptsH and ptsI

25. D glucosamine transport via PEPPyr PTS periplasm
   D-Glucosamine [periplasm] + Phosphoenolpyruvate [cytoplasm] -> D-Glucosamine-6-phosphate [cytoplasm] + Pyruvate [cytoplasm]
   Genes: manX and manY and manZ and ptsH and ptsI

26. D glucose transport via PEPPyr PTS periplasm
   D-Glucose [periplasm] + Phosphoenolpyruvate [cytoplasm] -> D-Glucose-6-phosphate [cytoplasm] + Pyruvate [cytoplasm]
   Genes: (crr and ptsG and ptsH and ptsI) or (manX and manY and manZ and ptsH and ptsI) or (crr and ptsH and ptsI)

27. maltose transport via PEPPyr PTS periplasm
   Maltose [periplasm] + Phosphoenolpyruvate [cytoplasm] -> Maltose-6-phosphate [cytoplasm] + Pyruvate [cytoplasm]
   Genes: crr and ptsH and ptsI

28. D mannose transport via PEPPyr PTS periplasm
   D-Mannose [periplasm] + Phosphoenolpyruvate [cytoplasm] -> D-Mannose-6-phosphate [cytoplasm] + Pyruvate [cytoplasm]
   Genes: manX and manY and manZ and ptsH and ptsI

29. mannitol transport via PEPPyr PTS periplasm
   D-Mannitol [periplasm] + Phosphoenolpyruvate [cytoplasm] -> D-Mannitol-1-phosphate [cytoplasm] + Pyruvate [cytoplasm]
   Genes: mtlA and ptsH and ptsI

30. D sorbitol transport via PEPPyr PTS periplasm
   Phosphoenolpyruvate [cytoplasm] + D-Sorbitol [periplasm] -> Pyruvate [cytoplasm] + D-Sorbitol-6-phosphate [cytoplasm]
   Genes: ptsH and ptsI and srlA and slrB and srlE

31. trehalose transport via PEPPyr PTS periplasm, EC 2.7.1.69
   Phosphoenolpyruvate [cytoplasm] + Trehalose [periplasm] -> Pyruvate [cytoplasm] + Trehalose-6-phosphate [cytoplasm]
   Genes: crr and ptsH and ptsI

32. Galactitol transport via PEPPyr PTS periplasm
   Galactitol [periplasm] + Phosphoenolpyruvate [cytoplasm] -> Galactitol-1-phosphate [cytoplasm] + Pyruvate [cytoplasm]
   Genes: STM3258 and STM3259 and STM3260 and ptsH and ptsI

33. D Tagatose transport via PEPPyr PTS periplasm
   Phosphoenolpyruvate [cytoplasm] + D-Tagatose [periplasm] -> Pyruvate [cytoplasm] + D-Tagatose-1-phosphate [cytoplasm]
   Genes: STM3255 and STM3256 and ptsI

34. 2 3 diaminopropionate transport in via proton symport
   2-3-diaminopropionate [periplasm] + H [periplasm] -> 2-3-diaminopropionate [cytoplasm] + H [cytoplasm]

35. 2 Acyl sn glycero 3 phosphatidate n C120 transporter via facilitated diffusion periplasm
   2-dodecanoyl-sn-glycerol-3-phosphate [periplasm] -> 2-dodecanoyl-sn-glycerol-3-phosphate [cytoplasm]
   Genes: ygeD

36. 2 Acyl sn glycero 3 phosphatidate n C140 transporter via facilitated diffusion periplasm
   2-tetradecanoyl-sn-glycerol-3-phosphate [periplasm] -> 2-tetradecanoyl-sn-glycerol-3-phosphate [cytoplasm]
   Genes: ygeD

37. 2 Acyl sn glycero 3 phosphatidate n C141 transporter via facilitated diffusion periplasm
   2-tetradec-7-enoyl-sn-glycerol-3-phosphate [periplasm] -> 2-tetradec-7-enoyl-sn-glycerol-3-phosphate [cytoplasm]
   Genes: ygeD

38. 2 Acyl sn glycero 3 phosphatidate n C160 transporter via facilitated diffusion periplasm
   2-hexadecanoyl-sn-glycerol-3-phosphate [periplasm] -> 2-hexadecanoyl-sn-glycerol-3-phosphate [cytoplasm]
   Genes: ygeD

39. 2 Acyl sn glycero 3 phosphatidate n C161 transporter via facilitated diffusion periplasm
   2-hexadec-9-enoyl-sn-glycerol-3-phosphate [periplasm] -> 2-hexadec-9-enoyl-sn-glycerol-3-phosphate [cytoplasm]
   Genes: ygeD

40. 2 Acyl sn glycero 3 phosphatidate n C180 transporter via facilitated diffusion periplasm
   2-octadecanoyl-sn-glycerol-3-phosphate [periplasm] -> 2-octadecanoyl-sn-glycerol-3-phosphate [cytoplasm]
   Genes: ygeD

41. 2 Acyl sn glycero 3 phosphatidate n C181 transporter via facilitated diffusion periplasm
   2-octadec-11-enoyl-sn-glycerol-3-phosphate [periplasm] -> 2-octadec-11-enoyl-sn-glycerol-3-phosphate [cytoplasm]
   Genes: ygeD

42. 2 Acyl sn glycero 3 phosphoethanolamine n C120 transporter via facilitated diffusion periplasm
   2-Acyl-sn-glycero-3-phosphoethanolamine-n-C120 [periplasm] -> 2-Acyl-sn-glycero-3-phosphoethanolamine-n-C120 [cytoplasm]
   Genes: ygeD

43. 2 Acyl sn glycero 3 phosphoethanolamine n C140 transporter via facilitated diffusion periplasm
   2-Acyl-sn-glycero-3-phosphoethanolamine-n-C140 [periplasm] -> 2-Acyl-sn-glycero-3-phosphoethanolamine-n-C140 [cytoplasm]
   Genes: ygeD

44. 2 Acyl sn glycero 3 phosphoethanolamine n C141 transporter via facilitated diffusion periplasm
   2-Acyl-sn-glycero-3-phosphoethanolamine-n-C141 [periplasm] -> 2-Acyl-sn-glycero-3-phosphoethanolamine-n-C141 [cytoplasm]
   Genes: ygeD

45. 2 Acyl sn glycero 3 phosphoethanolamine n C160 transporter via facilitated diffusion periplasm
   2-Acyl-sn-glycero-3-phosphoethanolamine-n-C160 [periplasm] -> 2-Acyl-sn-glycero-3-phosphoethanolamine-n-C160 [cytoplasm]
   Genes: ygeD

46. 2 Acyl sn glycero 3 phosphoethanolamine n C161 transporter via facilitated diffusion periplasm
   2-Acyl-sn-glycero-3-phosphoethanolamine-n-C161 [periplasm] -> 2-Acyl-sn-glycero-3-phosphoethanolamine-n-C161 [cytoplasm]
   Genes: ygeD

47. 2 Acyl sn glycero 3 phosphoethanolamine n C180 transporter via facilitated diffusion periplasm
   2-Acyl-sn-glycero-3-phosphoethanolamine-n-C180 [periplasm] -> 2-Acyl-sn-glycero-3-phosphoethanolamine-n-C180 [cytoplasm]
   Genes: ygeD

48. 2 Acyl sn glycero 3 phosphoethanolamine n C181 transporter via facilitated diffusion periplasm
   2-Acyl-sn-glycero-3-phosphoethanolamine-n-C181 [periplasm] -> 2-Acyl-sn-glycero-3-phosphoethanolamine-n-C181 [cytoplasm]
   Genes: ygeD

49. 2 Acyl sn glycero 3 phosphoglycerol n C120 transporter via facilitated diffusion periplasm
   2-Acyl-sn-glycero-3-phosphoglycerol-n-C120 [periplasm] -> 2-Acyl-sn-glycero-3-phosphoglycerol-n-C120 [cytoplasm]
   Genes: ygeD

50. 2 Acyl sn glycero 3 phosphoglycerol n C140 transporter via facilitated diffusion periplasm
   2-Acyl-sn-glycero-3-phosphoglycerol-n-C140 [periplasm] -> 2-Acyl-sn-glycero-3-phosphoglycerol-n-C140 [cytoplasm]
   Genes: ygeD

51. 2 Acyl sn glycero 3 phosphoglycerol n C141 transporter via facilitated diffusion periplasm
   2-Acyl-sn-glycero-3-phosphoglycerol-n-C141 [periplasm] -> 2-Acyl-sn-glycero-3-phosphoglycerol-n-C141 [cytoplasm]
   Genes: ygeD

52. 2 Acyl sn glycero 3 phosphoglycerol n C160 transporter via facilitated diffusion periplasm
   2-Acyl-sn-glycero-3-phosphoglycerol-n-C160 [periplasm] -> 2-Acyl-sn-glycero-3-phosphoglycerol-n-C160 [cytoplasm]
   Genes: ygeD

53. 2 Acyl sn glycero 3 phosphoglycerol n C161 transporter via facilitated diffusion periplasm
   2-Acyl-sn-glycero-3-phosphoglycerol-n-C161 [periplasm] -> 2-Acyl-sn-glycero-3-phosphoglycerol-n-C161 [cytoplasm]
   Genes: ygeD

54. 2 Acyl sn glycero 3 phosphoglycerol n C180 transporter via facilitated diffusion periplasm
   2-Acyl-sn-glycero-3-phosphoglycerol-n-C180 [periplasm] -> 2-Acyl-sn-glycero-3-phosphoglycerol-n-C180 [cytoplasm]
   Genes: ygeD

55. 2 Acyl sn glycero 3 phosphoglycerol n C181 transporter via facilitated diffusion periplasm
   2-Acyl-sn-glycero-3-phosphoglycerol-n-C181 [periplasm] -> 2-Acyl-sn-glycero-3-phosphoglycerol-n-C181 [cytoplasm]
   Genes: ygeD

56. 5 Dehydro D gluconate transport via proton symport reversible periplasm
   5-Dehydro-D-gluconate [periplasm] + H [periplasm] <-> 5-Dehydro-D-gluconate [cytoplasm] + H [cytoplasm]
   Genes: idnT

57. 4 aminobutyrate transport in via proton symport periplasm
   4-Aminobutanoate [periplasm] + H [periplasm] -> 4-Aminobutanoate [cytoplasm] + H [cytoplasm]
   Genes: gabP

58. acetaldehyde reversible transport periplasm
   Acetaldehyde [periplasm] <-> Acetaldehyde [cytoplasm]
   Genes: none (spontaneous)

59. N acetylneuraminate proton symport periplasm
   N-Acetylneuraminate [periplasm] + H [periplasm] -> N-Acetylneuraminate [cytoplasm] + H [cytoplasm]
   Genes: nanT

60. O Acetyl L serine export via facilitated transport
   O-Acetyl-L-serine [cytoplasm] -> O-Acetyl-L-serine [periplasm]
   Genes: yfiK or ydeD

61. acetate reversible transport via proton symport periplasm
   Acetate [periplasm] + H [periplasm] <-> Acetate [cytoplasm] + H [cytoplasm]

62. NaAcetate symport periplasm
   Acetate [periplasm] + Sodium [periplasm] -> Acetate [cytoplasm] + Sodium [cytoplasm]
   Genes: yjcG

63. adenine transport via proton symport reversible  periplasm
   Adenine [periplasm] + H [periplasm] <-> Adenine [cytoplasm] + H [cytoplasm]
   Genes: yicE

64. adenosine transport in via proton symport periplasm
   Adenosine [periplasm] + H [periplasm] -> Adenosine [cytoplasm] + H [cytoplasm]
   Genes: nupG or nupC

65. Adenosylcobalamin transport via ABC system periplasm
   Adenosylcobalamin [periplasm] + ATP [cytoplasm] + H2O [cytoplasm] -> Adenosylcobalamin [cytoplasm] + ADP [cytoplasm] + H [cytoplasm] + D-ribose-5-phosphate [cytoplasm]
   Genes: btuC and btuD and btuF

66. 2 oxoglutarate reversible transport via symport periplasm
   2-Oxoglutarate [periplasm] + H [periplasm] <-> 2-Oxoglutarate [cytoplasm] + H [cytoplasm]
   Genes: kgtP

67. D alanyl D alanine DalaDala transport via ABC system periplasm
   D-Alanyl-D-alanine [periplasm] + ATP [cytoplasm] + H2O [cytoplasm] -> ADP [cytoplasm] + D-Alanyl-D-alanine [cytoplasm] + H [cytoplasm] + D-ribose-5-phosphate [cytoplasm]
   Genes: dppA and dppB and dppC and dppD and dppF

68. L alanine transport via ABC system periplasm
   L-Alanine [periplasm] + ATP [cytoplasm] + H2O [cytoplasm] -> ADP [cytoplasm] + L-Alanine [cytoplasm] + H [cytoplasm] + D-ribose-5-phosphate [cytoplasm]
   Genes: livF and livG and livH and livJ and livM

69. L alanine transport in via proton symport periplasm
   L-Alanine [periplasm] + H [periplasm] -> L-Alanine [cytoplasm] + H [cytoplasm]
   Genes: cycA

70. L alanine transport in via sodium symport periplasm
   L-Alanine [periplasm] + Sodium [periplasm] -> L-Alanine [cytoplasm] + Sodium [cytoplasm]
   Genes: yaaJ

71. allantoin transport in via proton symport periplasm
   Allantoin [periplasm] + H [periplasm] <-> Allantoin [cytoplasm] + H [cytoplasm]
   Genes: allP

72. aerobactin transport via ABC system periplasm
   Aerobactin [periplasm] + ATP [cytoplasm] + H2O [cytoplasm] -> ADP [cytoplasm] + Aerobactin [cytoplasm] + H [cytoplasm] + D-ribose-5-phosphate [cytoplasm]
   Genes: fhuB and fhuC and fhuD

73. L asparagine transport via ABC system periplasm
   L-Asparagine [periplasm] + ATP [cytoplasm] + H2O [cytoplasm] -> ADP [cytoplasm] + L-Asparagine [cytoplasm] + H [cytoplasm] + D-ribose-5-phosphate [cytoplasm]

74. L asparagine reversible transport via proton symport periplasm
   L-Asparagine [periplasm] + H [periplasm] <-> L-Asparagine [cytoplasm] + H [cytoplasm]
   Genes: ansP

75. L aspartate transport via ABC system periplasm, EC 3.6.3.21
   L-Aspartate [periplasm] + ATP [cytoplasm] + H2O [cytoplasm] -> ADP [cytoplasm] + aspartate [cytoplasm] + H [cytoplasm] + D-ribose-5-phosphate [cytoplasm]
   Genes: gltI and gltJ and gltK and gltL

76. Aspartate transport via proton symport 2 H  periplasm
   L-Aspartate [periplasm] + 2 H [periplasm] -> aspartate [cytoplasm] + 2 H [cytoplasm]
   Genes: dctA

77. L aspartate transport in via proton symport periplasm
   L-Aspartate [periplasm] + H [periplasm] -> aspartate [cytoplasm] + H [cytoplasm]
   Genes: gltP

78. beta alanine transport in via proton symport periplasm
   beta-Alanine [periplasm] + H [periplasm] -> beta-Alanine [cytoplasm] + H [cytoplasm]
   Genes: cycA

79. Cobinamide transport via ABC system uptake periplasm, EC 3.6.3.33
   ATP [cytoplasm] + Cobinamide [periplasm] + H2O [cytoplasm] -> ADP [cytoplasm] + Cobinamide [cytoplasm] + H [cytoplasm] + D-ribose-5-phosphate [cytoplasm]
   Genes: btuC and btuD and btuF

80. Cob 1 alamin transport via ABC system periplasm, EC 3.6.3.33
   ATP [cytoplasm] + Cob-I-alamin [periplasm] + H2O [cytoplasm] -> ADP [cytoplasm] + Cob-I-alamin [cytoplasm] + H [cytoplasm] + D-ribose-5-phosphate [cytoplasm]
   Genes: btuC and btuD and btuF

81. L Cysteinylglycine Cys Gly transport via ABC system periplasm
   ATP [cytoplasm] + Cys-Gly [periplasm] + H2O [cytoplasm] -> ADP [cytoplasm] + Cys-Gly [cytoplasm] + H [cytoplasm] + D-ribose-5-phosphate [cytoplasm]
   Genes: dppA and dppB and dppC and dppD and dppF

82. choline transport via ABC system periplasm
   ATP [cytoplasm] + Choline [periplasm] + H2O [cytoplasm] -> ADP [cytoplasm] + Choline [cytoplasm] + H [cytoplasm] + D-ribose-5-phosphate [cytoplasm]
   Genes: yehW and yehX and yehY and yehZ

83. CO2 transporter via diffusion periplasm
   CO2 [periplasm] <-> CO2 [cytoplasm]
   Genes: none (spontaneous)

84. coprogen transport via ABC system periplasm
   ATP [cytoplasm] + coprogen [periplasm] + H2O [cytoplasm] -> ADP [cytoplasm] + coprogen [cytoplasm] + H [cytoplasm] + D-ribose-5-phosphate [cytoplasm]
   Genes: fhuB and fhuC and fhuD

85. L carnitine transport via ABC system periplasm
   ATP [cytoplasm] + L-Carnitine [periplasm] + H2O [cytoplasm] -> ADP [cytoplasm] + L-Carnitine [cytoplasm] + H [cytoplasm] + D-ribose-5-phosphate [cytoplasm]
   Genes: proV and proW and proX

86. L carnitine outward transport H antiport
   L-Carnitine [periplasm] + H [periplasm] <-> L-Carnitine [cytoplasm] + H [cytoplasm]
   Genes: proP

87. Carnitinebutyrobetaine antiporter periplasm
   L-Carnitine [periplasm] + gamma-butyrobetaine [cytoplasm] -> L-Carnitine [cytoplasm] + gamma-butyrobetaine [periplasm]
   Genes: caiT

88. crotonobetaine transport via ABC system periplasm
   ATP [cytoplasm] + crotonobetaine [periplasm] + H2O [cytoplasm] -> ADP [cytoplasm] + crotonobetaine [cytoplasm] + H [cytoplasm] + D-ribose-5-phosphate [cytoplasm]
   Genes: proV and proW and proX

89. cronobetaine outward transport H antiport
   crotonobetaine [periplasm] + H [periplasm] <-> crotonobetaine [cytoplasm] + H [cytoplasm]
   Genes: proP

90. L cystine uptake via ABC system periplasm, EC 3.6.3.21
   ATP [cytoplasm] + L-Cystine [periplasm] + H2O [cytoplasm] -> ADP [cytoplasm] + L-Cystine [cytoplasm] + H [cytoplasm] + D-ribose-5-phosphate [cytoplasm]

91. cytidine transport in via proton symport periplasm
   Cytidine [periplasm] + H [periplasm] -> Cytidine [cytoplasm] + H [cytoplasm]
   Genes: nupG or nupC

92. deoxyadenosine transport in via proton symport periplasm
   Deoxyadenosine [periplasm] + H [periplasm] -> Deoxyadenosine [cytoplasm] + H [cytoplasm]
   Genes: nupC or nupG

93. D alanine transport in via proton symport periplasm
   D-Alanine [periplasm] + H [periplasm] -> D-Alanine [cytoplasm] + H [cytoplasm]
   Genes: cycA

94. M diaminopimelic acid ABC transport periplasm
   meso-2-6-Diaminoheptanedioate [periplasm] + ATP [cytoplasm] + H2O [cytoplasm] -> meso-2-6-Diaminoheptanedioate [cytoplasm] + ADP [cytoplasm] + H [cytoplasm] + D-ribose-5-phosphate [cytoplasm]
   Genes: fliY

95. deoxycytidine transport in via proton symport periplasm
   Deoxycytidine [periplasm] + H [periplasm] -> Deoxycytidine [cytoplasm] + H [cytoplasm]
   Genes: nupG or nupC

96. deoxyguanosine transport in via proton symport periplasm
   Deoxyguanosine [periplasm] + H [periplasm] -> Deoxyguanosine [cytoplasm] + H [cytoplasm]
   Genes: nupG

97. Dihydroxyacetone transport via facilitated diffusion periplasm
   Dihydroxyacetone [periplasm] <-> Dihydroxyacetone [cytoplasm]

98. deoxyinosine transport in via proton symport periplasm
   Deoxyinosine [periplasm] + H [periplasm] -> Deoxyinosine [cytoplasm] + H [cytoplasm]
   Genes: nupG

99. D serine transport in via proton symport periplasm
   H [periplasm] + D-Serine [periplasm] -> H [cytoplasm] + D-Serine [cytoplasm]
   Genes: cycA

100. deoxyuridine transport in via proton symport periplasm
   Deoxyuridine [periplasm] + H [periplasm] -> Deoxyuridine [cytoplasm] + H [cytoplasm]
   Genes: nupC or nupG

101. D lactate transport via proton symport periplasm
   H [periplasm] + D-Lactate [periplasm] <-> H [cytoplasm] + lactate [cytoplasm]
   Genes: lldP

102. ethanolamine transport in via proton symport
   Ethanolamine [periplasm] + H [periplasm] -> Ethanolamine [cytoplasm] + H [cytoplasm]
   Genes: eutH

103. ethanol reversible transport via proton symport periplasm
   Ethanol [periplasm] + H [periplasm] <-> Ethanol [cytoplasm] + H [cytoplasm]

104. formaldehyde transport via diffusion periplasm
   Formaldehyde [periplasm] <-> Formaldehyde [cytoplasm]
   Genes: none (spontaneous)

105. enterochelin transport secretion
   Enterochelin [cytoplasm] + H [periplasm] -> Enterochelin [periplasm] + H [cytoplasm]
   Genes: ybdA

106. L fucose transport via proton symport periplasm
   L-Fucose [periplasm] + H [periplasm] <-> L-Fucose [cytoplasm] + H [cytoplasm]
   Genes: none (spontaneous)

107. Fumarate transport via proton symport 2 H  periplasm
   Fumarate [periplasm] + 2 H [periplasm] -> Fumarate [cytoplasm] + 2 H [cytoplasm]
   Genes: dctA

108. succinatefumarate antiporter periplasm
   Fumarate [periplasm] + Succinate [cytoplasm] <-> Fumarate [cytoplasm] + Succinate [periplasm]
   Genes: dcuB or dcuC or dcuA or STM3599

109. succinate transport via proton symport 2 H  periplasm
   2 H [periplasm] + Succinate [periplasm] -> 2 H [cytoplasm] + Succinate [cytoplasm]
   Genes: dctA

110. Citrate transport via succinate antiport periplasm
   Citrate [periplasm] + Succinate [cytoplasm] -> Citrate [cytoplasm] + Succinate [periplasm]
   Genes: citT

111. Succintate transport via proton symport 3 H  periplasm
   3 H [periplasm] + Succinate [periplasm] -> 3 H [cytoplasm] + Succinate [cytoplasm]
   Genes: dcuB or dcuA or STM3599

112. succinate transport out via proton antiport periplasm
   H [periplasm] + Succinate [cytoplasm] -> H [cytoplasm] + Succinate [periplasm]

113. sn glycerol 3 phosphocholine transport via ABC system periplasm
   ATP [cytoplasm] + sn-Glycero-3-phosphocholine [periplasm] + H2O [cytoplasm] -> ADP [cytoplasm] + sn-Glycero-3-phosphocholine [cytoplasm] + H [cytoplasm] + D-ribose-5-phosphate [cytoplasm]
   Genes: ugpA and ugpB and ugpC and ugpE

114. sn glycerol 3 phosphoethanolamine transport via ABC system periplasm
   ATP [cytoplasm] + sn-Glycero-3-phosphoethanolamine [periplasm] + H2O [cytoplasm] -> ADP [cytoplasm] + sn-Glycero-3-phosphoethanolamine [cytoplasm] + H [cytoplasm] + D-ribose-5-phosphate [cytoplasm]
   Genes: ugpA and ugpB and ugpC and ugpE

115. sn glycerol 3 phosphoglycerol transport via ABC system periplasm
   ATP [cytoplasm] + Glycerophosphoglycerol [periplasm] + H2O [cytoplasm] -> ADP [cytoplasm] + Glycerophosphoglycerol [cytoplasm] + H [cytoplasm] + D-ribose-5-phosphate [cytoplasm]
   Genes: ugpA and ugpB and ugpC and ugpE

116. sn glycerol 3 phosphoethanolamine transport via ABC system periplasm
   ATP [cytoplasm] + sn-Glycero-3-phospho-1-inositol [periplasm] + H2O [cytoplasm] -> ADP [cytoplasm] + sn-Glycero-3-phospho-1-inositol [cytoplasm] + H [cytoplasm] + D-ribose-5-phosphate [cytoplasm]
   Genes: ugpA and ugpB and ugpC and ugpE

117. sn glycerol 3 phosphoserine transport via ABC system periplasm
   ATP [cytoplasm] + Glycerophosphoserine [periplasm] + H2O [cytoplasm] -> ADP [cytoplasm] + Glycerophosphoserine [cytoplasm] + H [cytoplasm] + D-ribose-5-phosphate [cytoplasm]
   Genes: ugpA and ugpB and ugpC and ugpE

118. D galactonate transport via proton symport periplasm
   D-Galactonate [periplasm] + H [periplasm] -> D-Galactonate [cytoplasm] + H [cytoplasm]
   Genes: dgoT

119. D galactarte transport via proton symport reversible periplasm
   D-Galactarate [periplasm] + H [periplasm] <-> D-Galactarate [cytoplasm] + H [cytoplasm]
   Genes: gudT

120. D galacturonate transport via proton symport reversible periplasm
   D-Galacturonate [periplasm] + H [periplasm] <-> D-Galacturonate [cytoplasm] + H [cytoplasm]
   Genes: STM3134

121. D galactose transport via ABC system periplasm, EC 3.6.3.17
   ATP [cytoplasm] + D-Galactose [periplasm] + H2O [cytoplasm] -> ADP [cytoplasm] + D-Galactose [cytoplasm] + H [cytoplasm] + D-ribose-5-phosphate [cytoplasm]
   Genes: mglA and mglB and mglC

122. D galactose transport in via proton symport periplasm
   D-Galactose [periplasm] + H [periplasm] -> D-Galactose [cytoplasm] + H [cytoplasm]
   Genes: galP

123. D gluconate transport via proton symport reversible periplasm
   D-Gluconate [periplasm] + H [periplasm] <-> D-Gluconate [cytoplasm] + H [cytoplasm]
   Genes: gntT or idnT or gntU

124. D glucarate transport via proton symport reversible periplasm
   D-Glucarate [periplasm] + H [periplasm] <-> D-Glucarate [cytoplasm] + H [cytoplasm]
   Genes: gudT

125. D glucuronate transport via proton symport reversible periplasm
   D-Glucuronate [periplasm] + H [periplasm] <-> D-Glucuronate [cytoplasm] + H [cytoplasm]
   Genes: STM3134 or kdgT

126. D glucose transport via ABC system periplasm, EC 3.6.3.17
   ATP [cytoplasm] + D-Glucose [periplasm] + H2O [cytoplasm] -> ADP [cytoplasm] + D-Glucose [cytoplasm] + H [cytoplasm] + D-ribose-5-phosphate [cytoplasm]
   Genes: mglA and mglB and mglC

127. D glucose transport in via proton symport periplasm
   D-Glucose [periplasm] + H [periplasm] -> D-Glucose [cytoplasm] + H [cytoplasm]
   Genes: galP

128. L glutamine transport via ABC system periplasm, EC 3.6.3.21
   ATP [cytoplasm] + L-Glutamine [periplasm] + H2O [cytoplasm] -> ADP [cytoplasm] + glutamine [cytoplasm] + H [cytoplasm] + D-ribose-5-phosphate [cytoplasm]
   Genes: glnH and glnP and glnQ

129. L glutamate transport via ABC system periplasm, EC 3.6.3.21
   ATP [cytoplasm] + L-Glutamate [periplasm] + H2O [cytoplasm] -> ADP [cytoplasm] + glutamate [cytoplasm] + H [cytoplasm] + D-ribose-5-phosphate [cytoplasm]
   Genes: gltI and gltJ and gltK and gltL

130. L glutamate transport via proton symport reversible periplasm
   L-Glutamate [periplasm] + H [periplasm] <-> glutamate [cytoplasm] + H [cytoplasm]
   Genes: gltP

131. Naglutamate symport periplasm
   L-Glutamate [periplasm] + Sodium [periplasm] -> glutamate [cytoplasm] + Sodium [cytoplasm]
   Genes: gltS

132. Glyceraldehyde facilitated diffusion periplasm
   D-Glyceraldehyde [periplasm] <-> D-Glyceraldehyde [cytoplasm]
   Genes: glpF

133. Glycine betaine transport via ABC system periplasm
   ATP [cytoplasm] + Glycine-betaine [periplasm] + H2O [cytoplasm] -> ADP [cytoplasm] + Glycine-betaine [cytoplasm] + H [cytoplasm] + D-ribose-5-phosphate [cytoplasm]
   Genes: yehW and yehX and yehY and yehZ

134. sn Glycerol 3 phosphate transport via ABC system periplasm, EC 3.6.3.20
   ATP [cytoplasm] + Glycerol-3-phosphate [periplasm] + H2O [cytoplasm] -> ADP [cytoplasm] + Glycerol-3-phosphate [cytoplasm] + H [cytoplasm] + D-ribose-5-phosphate [cytoplasm]
   Genes: ugpA and ugpB and ugpC and ugpE

135. D glycerate transport via proton symport reversible periplasm
   R-Glycerate [periplasm] + H [periplasm] <-> D-Glycerate [cytoplasm] + H [cytoplasm]
   Genes: gudT

136. glycolate transport via proton symport reversible periplasm
   Glycolate [periplasm] + H [periplasm] <-> Glycolate [cytoplasm] + H [cytoplasm]
   Genes: lldP

137. glycolate transport via sodium symport periplasm
   Glycolate [periplasm] + Sodium [periplasm] -> Glycolate [cytoplasm] + Sodium [cytoplasm]
   Genes: yjcG

138. glycerol transport via channel periplasm
   Glycerol [cytoplasm] <-> Glycerol [periplasm]
   Genes: glpF (can also be spontaneous)

139. glycine transport in via proton symport periplasm
   Glycine [periplasm] + H [periplasm] -> Glycine [cytoplasm] + H [cytoplasm]
   Genes: cycA

140. guanosine transport in via proton symport periplasm
   Guanosine [periplasm] + H [periplasm] -> Guanosine [cytoplasm] + H [cytoplasm]
   Genes: nupG

141. guanine transport in via proton symport periplasm
   Guanine [periplasm] + H [periplasm] -> Guanine [cytoplasm] + H [cytoplasm]
   Genes: yicE

142. Guanine transport via diffusion periplasm
   Guanine [periplasm] <-> Guanine [cytoplasm]

143. H2O transport via diffusion periplasm
   H2O [periplasm] <-> H2O [cytoplasm]
   Genes: none (spontaneous)

144. h2s transport periplasm
   Hydrogen-sulfide [cytoplasm] -> sulfide [periplasm]
   Genes: none (spontaneous)

145. hydrogen transport diffusion periplasm
   H2 [periplasm] <-> H2 [cytoplasm]
   Genes: none (spontaneous)

146. L histidine transport via ABC system periplasm, EC 3.6.3.21
   ATP [cytoplasm] + H2O [cytoplasm] + L-Histidine [periplasm] -> ADP [cytoplasm] + H [cytoplasm] + histidine [cytoplasm] + D-ribose-5-phosphate [cytoplasm]
   Genes: hisJ and hisM and hisP and hisQ

147. L histidine reversible transport via proton symport periplasm
   H [periplasm] + L-Histidine [periplasm] <-> H [cytoplasm] + histidine [cytoplasm]
   Genes: aroP

148. L homoserineserine efflux via proton symport
   H [periplasm] + L-Homoserine [cytoplasm] -> H [cytoplasm] + L-Homoserine [periplasm]
   Genes: ybiF or rthB

149. Hypoxanthine transport periplasm
   Hypoxanthine [periplasm] <-> Hypoxanthine [cytoplasm]

150. L idonate transport via proton symport reversible periplasm, EC 3.6.3
   H [periplasm] + L-Idonate [periplasm] <-> H [cytoplasm] + L-Idonate [cytoplasm]
   Genes: idnT

151. L isoleucine transport via ABC system periplasm
   ATP [cytoplasm] + H2O [cytoplasm] + L-Isoleucine [periplasm] -> ADP [cytoplasm] + H [cytoplasm] + L-Isoleucine [cytoplasm] + D-ribose-5-phosphate [cytoplasm]
   Genes: livF and livG and livH and livJ and livM

152. L isoleucine reversible transport via proton symport periplasm
   H [periplasm] + L-Isoleucine [periplasm] <-> H [cytoplasm] + L-Isoleucine [cytoplasm]
   Genes: brnQ

153. inosine transport in via proton symport periplasm
   H [periplasm] + Inosine [periplasm] -> H [cytoplasm] + Inosine [cytoplasm]
   Genes: nupG

154. KDO 2 lipid IV A transport via ABC system periplasm
   ATP [cytoplasm] + H2O [cytoplasm] + KDO-2-lipid-IV-A [cytoplasm] -> ADP [cytoplasm] + H [cytoplasm] + KDO-2-lipid-IV-A [periplasm] + D-ribose-5-phosphate [cytoplasm]
   Genes: msbA